# Triacylglycerol Degradation TG(18:3(9Z,12Z,15Z)/18:2(9Z,12Z)/20:1(11Z)) (SMP0013385, PW014249)

Organism: Arabidopsis thaliana
Category: Metabolite Pathway / Metabolic

## Description
In higher plants, the primary seed storage reserve is triacylglycerol rather than carbohydrates. Thus, triacylglycerol degradation is an important pathway from which plants obtain energy for growth. First, triacylglycerol lipase, an enzyme localized to the oil body (storage vacuole) membrane, catalyzes the conversion of a triglyceride into a 1,2-diglyceride. Second, the predicted enzyme diglyceride lipase (coloured orange in the image) is theorized to catalyze the conversion of a 1,2-diglyceride iinto a 2-acylglycerol. Third, a 2-acylglycerol is spontaneously converted into a 1-monoglyceride. Fourth, acylhydrolase catalyzes the conversion of a 1-monoglyceride into glycerol. Fifth, glycerol kinase catalyzes the conversion of glycerol into glycerol 3-phosphate. Sixth, glycerol-3-phosphate dehydrogenase (coloured dark green in the image), localized to the mitochondrial inner membrane, catalyzes the conversion of glycerol 3-phosphate into glycerone phosphate.

## Reactions and transport
1. Water + TG(18:3(9Z,12Z,15Z)/18:2(9Z,12Z)/20:1(11Z)) => DG(18:3(9Z,12Z,15Z)/18:2(9Z,12Z)/0:0) + Hydrogen Ion + 11Z-Eicosenoic acid; enzyme: triacylglycerol lipase (SDP1); EC 3.1.1.3
2. DG(18:3(9Z,12Z,15Z)/18:2(9Z,12Z)/0:0) + Water => Alpha-Linolenic acid + Hydrogen Ion + MG(0:0/18:2(9Z,12Z)/0:0); enzyme: diglyceride lipase (?); EC 3.1.1.34/3.1.1.79
3. MG(0:0/18:2(9Z,12Z)/0:0) => MG(18:2(9Z,12Z)/0:0/0:0); spontaneous
4. Water + MG(18:2(9Z,12Z)/0:0/0:0) => Glycerol + Linoleic acid + Hydrogen Ion; enzyme: acylhydrolase (DSEL); EC 3.1.1.23
5. Glycerol + Adenosine triphosphate <=> Adenosine diphosphate + Hydrogen Ion + Glycerol 3-phosphate; enzyme: glycerol kinase (NHO1); EC 2.7.1.30
6. Transport: Glycerol 3-phosphate [Cytosol] => Glycerol 3-phosphate [Mitochondrial Inner Membrane]; transporter: glycerol 3-phosphate transporter (?)
7. Glycerol 3-phosphate + an electron-transfer quinone => Glycerone phosphate + electron-transfer quinol; enzyme: glycerol-3-phosphate dehydrogenase (SDP6); EC 1.1.5.3

## Linked pathways
diacylglycerol and triacylglycerol biosynthesis via TG(18:3(9Z,12Z,15Z)/18:2(9Z,12Z)/20:1(11Z))

## Proteins
glycerol kinase (NHO1, Q9M8L4); acylhydrolase (DSEL, O49523); glycerol 3-phosphate transporter (?, Z0Z000); glycerol-3-phosphate dehydrogenase (SDP6, Q9SS48); diglyceride lipase (?, Z0Z000); triacylglycerol lipase (SDP1, Q9LZA6)

## Metabolites
11Z-Eicosenoic acid; Adenosine diphosphate; Adenosine triphosphate; Alpha-Linolenic acid; DG(18:3(9Z,12Z,15Z)/18:2(9Z,12Z)/0:0); Glycerol; Glycerol 3-phosphate; Glycerone phosphate; Hydrogen Ion; Linoleic acid; MG(0:0/18:2(9Z,12Z)/0:0); MG(18:2(9Z,12Z)/0:0/0:0); TG(18:3(9Z,12Z,15Z)/18:2(9Z,12Z)/20:1(11Z)); Water; an electron-transfer quinone; electron-transfer quinol

## References
PMID 22303259, PMID 21477884, PMID 14756771, PMID 12586344, PMID 11130712, PMID 27862469, PMID 11130713